Pathway: Microbial metabolism in diverse environments - Bacillus anthracis CDC 684 (part 1 of 2)
KEGG pathway bah01120
Organism: Bacillus anthracis CDC 684 (Prokaryotes > Bacteria > Bacilli > Bacillus)
Genes are placed on KEGG's reference pathway by orthology. The organism may not use every step.
Class: Pathway map

[Pentose phosphate pathway (Pentose phosphate cycle) (module M00004, complete in this genome)]
Step 1: beta-D-Glucose 6-phosphate <=> D-Glucono-1,5-lactone 6-phosphate. beta-D-Glucose 6-phosphate + NADP+ <=> D-Glucono-1,5-lactone 6-phosphate + NADPH + H+ (R02736, EC 1.1.1.363, 1.1.1.49). Catalysed by glucose-6-phosphate 1-dehydrogenase: zwf (BAMEG_1194). Alternatively: beta-D-Glucose 6-phosphate + NAD+ <=> D-Glucono-1,5-lactone 6-phosphate + NADH + H+ (R10907, EC 1.1.1.363). Catalysed by glucose-6-phosphate 1-dehydrogenase: zwf.
Step 2: D-Glucono-1,5-lactone 6-phosphate <=> 6-Phospho-D-gluconate. D-Glucono-1,5-lactone 6-phosphate + H2O <=> 6-Phospho-D-gluconate (R02035, EC 3.1.1.31). Catalysed by 6-phosphogluconolactonase: BAMEG_1200.
Step 3: 6-Phospho-D-gluconate <=> D-Ribulose 5-phosphate. 6-Phospho-D-gluconate + NADP+ <=> D-Ribulose 5-phosphate + CO2 + NADPH + H+ (R01528, EC 1.1.1.44). Catalysed by 6-phosphogluconate dehydrogenase: yqjI (BAMEG_0195), BAMEG_1196. Alternatively: 6-Phospho-D-gluconate + NAD+ <=> D-Ribulose 5-phosphate + CO2 + NADH + H+ (R10221, EC 1.1.1.343). Catalysed by 6-phosphogluconate dehydrogenase: yqjI, BAMEG_1196.
Step 4: D-Ribulose 5-phosphate <=> D-Xylulose 5-phosphate (R01529, EC 5.1.3.1). Catalysed by ribulose-phosphate 3-epimerase: rpe (BAMEG_0633).
Step 5: From the product of step 3: D-Ribulose 5-phosphate <=> D-Ribose 5-phosphate. D-Ribose 5-phosphate <=> D-Ribulose 5-phosphate (R01056, EC 5.3.1.6). Catalysed by ribose 5-phosphate isomerase A: rpiA (BAMEG_1805); ribose 5-phosphate isomerase B: BAMEG_5607.
Step 6: D-Ribose 5-phosphate + D-Xylulose 5-phosphate <=> Sedoheptulose 7-phosphate + D-Glyceraldehyde 3-phosphate. Sedoheptulose 7-phosphate + D-Glyceraldehyde 3-phosphate <=> D-Ribose 5-phosphate + D-Xylulose 5-phosphate (R01641, EC 2.2.1.1). Catalysed by transketolase: tkt2 (BAMEG_0891), tkt1 (BAMEG_1195).
Step 7: Sedoheptulose 7-phosphate + D-Glyceraldehyde 3-phosphate <=> D-Erythrose 4-phosphate + D-Fructose 6-phosphate (R08575, EC 2.2.1.2). Catalysed by transaldolase: BAMEG_1197, BAMEG_3916.
Step 8: D-Erythrose 4-phosphate + D-Xylulose 5-phosphate <=> D-Fructose 6-phosphate + D-Glyceraldehyde 3-phosphate. D-Fructose 6-phosphate + D-Glyceraldehyde 3-phosphate <=> D-Erythrose 4-phosphate + D-Xylulose 5-phosphate (R01067, EC 2.2.1.1). Catalysed by transketolase: tkt2, tkt1.
Step 9: D-Fructose 6-phosphate <=> alpha-D-Glucose 6-phosphate. alpha-D-Glucose 6-phosphate <=> D-Fructose 6-phosphate (R13199, EC 5.3.1.9). Catalysed by glucose-6-phosphate isomerase: pgi (BAMEG_5187).
Step 10: alpha-D-Glucose 6-phosphate <=> beta-D-Glucose 6-phosphate (R02739, EC 5.3.1.9). Catalysed by glucose-6-phosphate isomerase: pgi.

[Methylcitrate cycle (module M00982, complete in this genome)]
Step 1: Oxaloacetate + Propanoyl-CoA <=> 2-Methylcitrate. 2-Methylcitrate + CoA <=> Propanoyl-CoA + Oxaloacetate + H2O (R00931, EC 2.3.3.5). Catalysed by 2-methylcitrate synthase: citZ (BAMEG_4870).
Step 2: 2-Methylcitrate <=> 2-Methyl-trans-aconitate. Reaction R11263. No gene is listed for this step.
Step 3: 2-Methyl-trans-aconitate <=> (Z)-But-2-ene-1,2,3-tricarboxylate. Reaction R11264. No gene is listed for this step.
* Alternative to steps 2-3: 2-Methylcitrate <=> (Z)-But-2-ene-1,2,3-tricarboxylate. 2-Methylcitrate <=> (Z)-But-2-ene-1,2,3-tricarboxylate + H2O (R04424, EC 4.2.1.79). Catalysed by 2-methylcitrate dehydratase: mmgE (BAMEG_2251).
Step 4: (Z)-But-2-ene-1,2,3-tricarboxylate <=> (2S,3R)-3-Hydroxybutane-1,2,3-tricarboxylate. (2S,3R)-3-Hydroxybutane-1,2,3-tricarboxylate <=> (Z)-But-2-ene-1,2,3-tricarboxylate + H2O (R04425, EC 4.2.1.99). Catalysed by aconitate hydratase A / 2-methylisocitrate dehydratase: acnA (BAMEG_0957).
Step 5: (2S,3R)-3-Hydroxybutane-1,2,3-tricarboxylate <=> Succinate. (2S,3R)-3-Hydroxybutane-1,2,3-tricarboxylate <=> Pyruvate + Succinate (R00409, EC 4.1.3.30). Catalysed by isocitrate/methylisocitrate lyase: aceA (BAMEG_3448); methylisocitrate lyase: prpB (BAMEG_2250).
Step 6: Succinate <=> Fumarate. Quinone + Succinate <=> Hydroquinone + Fumarate (R02164, EC 1.3.5.1). Catalysed by succinate dehydrogenase flavoprotein subunit: sdhA (BAMEG_4788); succinate dehydrogenase iron-sulfur subunit: sdhB (BAMEG_4787); succinate dehydrogenase cytochrome b subunit: sdhC (BAMEG_4789).
Step 7: Fumarate <=> (S)-Malate. (S)-Malate <=> Fumarate + H2O (R01082, EC 4.2.1.2). Catalysed by fumarate hydratase, class I: fumA (BAMEG_0494); fumarate hydratase, class II: fumC (BAMEG_2822).
Step 8: (S)-Malate <=> Oxaloacetate. (S)-Malate + NAD+ <=> Oxaloacetate + NADH + H+ (R00342, EC 1.1.1.37). Catalysed by malate dehydrogenase: mdh (BAMEG_4868). Alternatively: (S)-Malate + Quinone <=> Oxaloacetate + Hydroquinone (R00361, EC 1.1.5.4). Catalysed by malate dehydrogenase (quinone): mqo (BAMEG_1631).

[Phosphate acetyltransferase-acetate kinase pathway, acetyl-CoA => acetate (module M00579, complete in this genome)]
Step 1: Acetyl-CoA <=> Acetyl phosphate. Acetyl-CoA + Orthophosphate <=> CoA + Acetyl phosphate (R00230, EC 2.3.1.8). Catalysed by phosphate acetyltransferase: pta (BAMEG_5681).
Step 2: Acetyl phosphate <=> Acetate. ATP + Acetate <=> ADP + Acetyl phosphate (R00315, EC 2.7.2.1). Catalysed by acetate kinase: ackA (BAMEG_4920).

[Reductive pentose phosphate cycle (Calvin cycle) (module M00165, partly present)]
Step 1: CO2 + D-Ribulose 1,5-bisphosphate <=> 3-Phospho-D-glycerate. Reaction R00024. No gene is listed for this step.
Step 2: 3-Phospho-D-glycerate <=> 3-Phospho-D-glyceroyl phosphate. ATP + 3-Phospho-D-glycerate <=> ADP + 3-Phospho-D-glyceroyl phosphate (R01512, EC 2.7.2.3). Catalysed by phosphoglycerate kinase: pgk (BAMEG_5420).
Step 3: 3-Phospho-D-glyceroyl phosphate <=> D-Glyceraldehyde 3-phosphate. D-Glyceraldehyde 3-phosphate + Orthophosphate + NAD+ <=> 3-Phospho-D-glyceroyl phosphate + NADH + H+ (R01061, EC 1.2.1.12, 1.2.1.59). Catalysed by glyceraldehyde 3-phosphate dehydrogenase (phosphorylating): gap2 (BAMEG_5421); glyceraldehyde-3-phosphate dehydrogenase (NAD(P)+) (phosphorylating): gap1 (BAMEG_4858). Alternatively: D-Glyceraldehyde 3-phosphate + Orthophosphate + NADP+ <=> 3-Phospho-D-glyceroyl phosphate + NADPH + H+ (R01063, EC 1.2.1.59). Catalysed by glyceraldehyde-3-phosphate dehydrogenase (NAD(P)+) (phosphorylating): gap1.
Step 4: D-Glyceraldehyde 3-phosphate <=> Glycerone phosphate (R01015, EC 5.3.1.1). Catalysed by triosephosphate isomerase (TIM): tpi (BAMEG_5419).
Step 5: D-Glyceraldehyde 3-phosphate + Glycerone phosphate <=> D-Fructose 1,6-bisphosphate. D-Fructose 1,6-bisphosphate <=> Glycerone phosphate + D-Glyceraldehyde 3-phosphate (R01068, EC 4.1.2.13). Catalysed by fructose-bisphosphate aldolase, class II: fba1 (BAMEG_2085), fba2 (BAMEG_5624).
Step 6: D-Fructose 1,6-bisphosphate <=> D-Fructose 6-phosphate. D-Fructose 1,6-bisphosphate + H2O <=> D-Fructose 6-phosphate + Orthophosphate (R00762, EC 3.1.3.11). Catalysed by fructose-1,6-bisphosphatase II: fbp1 (BAMEG_5252), fbp2 (BAMEG_5622).
Step 7: D-Fructose 6-phosphate + D-Glyceraldehyde 3-phosphate <=> D-Erythrose 4-phosphate + D-Xylulose 5-phosphate. Reaction R01067 (tkt2, tkt1), as in step 8 of module M00004.
Step 8: D-Erythrose 4-phosphate + Glycerone phosphate <=> Sedoheptulose 1,7-bisphosphate. Sedoheptulose 1,7-bisphosphate <=> Glycerone phosphate + D-Erythrose 4-phosphate (R01829, EC 4.1.2.13). Catalysed by fructose-bisphosphate aldolase, class II: fba1, fba2.
Step 9: From the product of step 7: D-Erythrose 4-phosphate + D-Fructose 6-phosphate <=> Sedoheptulose 7-phosphate + D-Glyceraldehyde 3-phosphate. Reaction R08575 (BAMEG_1197, BAMEG_3916), as in step 7 of module M00004.
Step 10: From the product of step 8: Sedoheptulose 1,7-bisphosphate <=> Sedoheptulose 7-phosphate. Reaction R01845. No gene is listed for this step.
Step 11: Sedoheptulose 7-phosphate + D-Glyceraldehyde 3-phosphate <=> D-Ribose 5-phosphate + D-Xylulose 5-phosphate. Reaction R01641 (tkt2, tkt1), as in step 6 of module M00004.
Step 12: D-Ribose 5-phosphate <=> D-Ribulose 5-phosphate. Reaction R01056 (rpiA, BAMEG_5607), as in step 5 of module M00004.
Step 13: From the product of step 11: D-Xylulose 5-phosphate <=> D-Ribulose 5-phosphate. Reaction R01529 (rpe), as in step 4 of module M00004.
Step 14: D-Ribulose 5-phosphate <=> D-Ribulose 1,5-bisphosphate. Reaction R01523. No gene is listed for this step.

[Reductive citrate cycle (Arnon-Buchanan cycle) (module M00173, partly present)]
Step 1: Acetyl-CoA <=> Pyruvate. 2 Reduced ferredoxin + Acetyl-CoA + CO2 + 2 H+ <=> 2 Oxidized ferredoxin + Pyruvate + CoA (R01196, EC 1.2.7.11). Catalysed by 2-oxoglutarate/2-oxoacid ferredoxin oxidoreductase subunit alpha: BAMEG_0721; 2-oxoglutarate/2-oxoacid ferredoxin oxidoreductase subunit beta: BAMEG_0722.
Step 2: Pyruvate <=> Phosphoenolpyruvate. Reaction R00199 or R00206. No gene is listed for this step.
Step 3: Phosphoenolpyruvate <=> Oxaloacetate. Reaction R00345. No gene is listed for this step.
* Alternative to steps 2-3: Pyruvate <=> Oxaloacetate. ATP + Pyruvate + HCO3- <=> ADP + Orthophosphate + Oxaloacetate (R00344, EC 6.4.1.1). Catalysed by pyruvate carboxylase: pyc (BAMEG_4200).
Step 4: Oxaloacetate <=> (S)-Malate. Reaction R00342 (mdh), as in step 8 of module M00982.
Step 5: (S)-Malate <=> Fumarate. Reaction R01082 (fumA, fumC), as in step 7 of module M00982.
Step 6: Fumarate <=> Succinate. Reaction R02164 (sdhA, sdhB, sdhC), as in step 6 of module M00982.
Step 7: Succinate <=> Succinyl-CoA. ATP + Succinate + CoA <=> ADP + Orthophosphate + Succinyl-CoA (R00405, EC 6.2.1.5). Catalysed by succinyl-CoA synthetase alpha subunit: sucD (BAMEG_0659); succinyl-CoA synthetase beta subunit: sucC (BAMEG_0658).
Step 8: Succinyl-CoA <=> 2-Oxoglutarate. 2 Reduced ferredoxin + Succinyl-CoA + CO2 + 2 H+ <=> 2 Oxidized ferredoxin + 2-Oxoglutarate + CoA (R01197, EC 1.2.7.11, 1.2.7.3). Catalysed by 2-oxoglutarate/2-oxoacid ferredoxin oxidoreductase subunit alpha: BAMEG_0721; 2-oxoglutarate/2-oxoacid ferredoxin oxidoreductase subunit beta: BAMEG_0722.
Step 9: 2-Oxoglutarate <=> Isocitrate. Isocitrate + NADP+ <=> 2-Oxoglutarate + CO2 + NADPH + H+ (R00267, EC 1.1.1.42). Catalysed by isocitrate dehydrogenase: icd (BAMEG_4869).
Step 10: Isocitrate <=> cis-Aconitate. Isocitrate <=> cis-Aconitate + H2O (R01900, EC 4.2.1.3). Catalysed by aconitate hydratase: acnA.
Step 11: cis-Aconitate <=> Citrate. Citrate <=> cis-Aconitate + H2O (R01325, EC 4.2.1.3). Catalysed by aconitate hydratase: acnA.
Step 12: Citrate <=> (3S)-Citryl-CoA. Reaction R01322. No gene is listed for this step.
Step 13: (3S)-Citryl-CoA <=> Oxaloacetate + Acetyl-CoA. Reaction R00354. No gene is listed for this step.

[Assimilatory sulfate reduction, sulfate => H2S (module M00176, partly present)]
Step 1: Sulfate <=> Adenylyl sulfate. ATP + Sulfate <=> Diphosphate + Adenylyl sulfate (R00529, EC 2.7.7.4). Catalysed by sulfate adenylyltransferase: sat (BAMEG_3151).
Step 2: Adenylyl sulfate <=> 3'-Phosphoadenylyl sulfate. ATP + Adenylyl sulfate <=> ADP + 3'-Phosphoadenylyl sulfate (R00509, EC 2.7.1.25). Catalysed by adenylylsulfate kinase: cysC (BAMEG_3150).
Step 3: 3'-Phosphoadenylyl sulfate <=> Sulfite. Thioredoxin + 3'-Phosphoadenylyl sulfate <=> Thioredoxin disulfide + Sulfite + Adenosine 3',5'-bisphosphate (R02021, EC 1.8.4.8). Catalysed by phosphoadenosine phosphosulfate reductase: cysH (BAMEG_3152).
Step 4: Sulfite <=> Hydrogen sulfide. Hydrogen sulfide + 3 NADP+ + 3 H2O <=> Sulfite + 3 NADPH + 3 H+ (R00858, EC 1.8.1.2). Catalysed by sulfite reductase (NADPH) flavoprotein alpha-component: BAMEG_5040.

[Assimilatory nitrate reduction, nitrate => ammonia (module M00531, partly present)]
Step 1: Nitrate <=> Nitrite. Nitrite + Acceptor + H2O <=> Nitrate + Reduced acceptor (R00798, EC 1.7.99.-). Catalysed by nitrate reductase / nitrite oxidoreductase, alpha subunit: narG (BAMEG_2466); nitrate reductase / nitrite oxidoreductase, beta subunit: narH (BAMEG_2465); nitrate reductase gamma subunit: narI (BAMEG_2463).
Step 2: Nitrite <=> Ammonia. Ammonia + 2 H2O + 6 Oxidized ferredoxin <=> Nitrite + 6 Reduced ferredoxin + 6 H+ (R00790, EC 1.7.7.1). Catalysed by ferredoxin-nitrite reductase: BAMEG_3149. Alternatively: Ammonia + 3 NAD+ + 2 H2O <=> Nitrite + 3 NADH + 3 H+ (R00787, EC 1.7.1.4). Catalysed by nitrite reductase [NAD(P)H] small subunit: nirD (BAMEG_2447); nitrite reductase [NAD(P)H] large subunit: nirB (BAMEG_2446). Alternatively: Ammonia + 3 NADP+ + 2 H2O <=> Nitrite + 3 NADPH + 3 H+ (R00789, EC 1.7.1.4). Catalysed by nitrite reductase [NAD(P)H] small subunit: nirD; nitrite reductase [NAD(P)H] large subunit: nirB.

[Ectoine biosynthesis, aspartate => ectoine (module M00033, partly present)]
Step 1: L-Aspartate <=> 4-Phospho-L-aspartate. ATP + L-Aspartate <=> ADP + 4-Phospho-L-aspartate (R00480, EC 2.7.2.4). Catalysed by aspartate kinase: dapG2 (BAMEG_0694), dapG1 (BAMEG_2781).
Step 2: 4-Phospho-L-aspartate <=> L-Aspartate 4-semialdehyde. L-Aspartate 4-semialdehyde + Orthophosphate + NADP+ <=> 4-Phospho-L-aspartate + NADPH + H+ (R02291, EC 1.2.1.11). Catalysed by aspartate-semialdehyde dehydrogenase: asd2 (BAMEG_0693), asd1 (BAMEG_2164).
Step 3: L-Aspartate 4-semialdehyde <=> L-2,4-Diaminobutanoate. L-Glutamate + L-Aspartate 4-semialdehyde <=> 2-Oxoglutarate + L-2,4-Diaminobutanoate (R06977, EC 2.6.1.76). Catalysed by diaminobutyrate-2-oxoglutarate transaminase: BAMEG_1313.
Step 4: L-2,4-Diaminobutanoate <=> N(gamma)-Acetyldiaminobutyrate. Reaction R06978. No gene is listed for this step.
Step 5: N(gamma)-Acetyldiaminobutyrate <=> Ectoine. Reaction R06979. No gene is listed for this step.

[Further reactions]
* Acetyl-CoA <=> Malonyl-CoA. ATP + Acetyl-CoA + HCO3- <=> ADP + Orthophosphate + Malonyl-CoA (R00742, EC 6.4.1.2). Catalysed by acetyl-CoA carboxylase, biotin carboxylase subunit: BAMEG_2052, accC (BAMEG_4443); acetyl-CoA carboxylase carboxyl transferase subunit alpha: accA (BAMEG_4876); acetyl-CoA carboxylase carboxyl transferase subunit beta: accD (BAMEG_4877); acetyl-CoA carboxylase biotin carboxyl carrier protein: BAMEG_2051, accB (BAMEG_4444).
* Propenoyl-CoA <=> Propanoyl-CoA. Propanoyl-CoA + NADP+ <=> Propenoyl-CoA + NADPH + H+ (R00919, EC 1.3.1.-). Catalysed by acrylyl-CoA reductase (NADPH): BAMEG_3773.
* (S)-Methylmalonyl-CoA <=> (R)-Methylmalonyl-CoA. (R)-Methylmalonyl-CoA <=> (S)-Methylmalonyl-CoA (R02765, EC 5.1.99.1). Catalysed by methylmalonyl-CoA/ethylmalonyl-CoA epimerase: BAMEG_2680.
* Crotonoyl-CoA <=> (S)-3-Hydroxybutanoyl-CoA. (S)-3-Hydroxybutanoyl-CoA <=> Crotonoyl-CoA + H2O (R03026, EC 4.2.1.17). Catalysed by enoyl-CoA hydratase: BAMEG_4795.
* (S)-3-Hydroxybutanoyl-CoA <=> Acetoacetyl-CoA. (S)-3-Hydroxybutanoyl-CoA + NAD+ <=> Acetoacetyl-CoA + NADH + H+ (R01975, EC 1.1.1.35). Catalysed by 3-hydroxyacyl-CoA dehydrogenase: BAMEG_5303.
* Acetoacetyl-CoA <=> Acetyl-CoA. 2 Acetyl-CoA <=> CoA + Acetoacetyl-CoA (R00238, EC 2.3.1.16, 2.3.1.9). Catalysed by acetyl-CoA C-acetyltransferase: BAMEG_0946, BAMEG_4280, BAMEG_5633; acetyl-CoA acyltransferase: BAMEG_5302.
* Catechol <=> 2-Hydroxymuconate semialdehyde. Catechol + Oxygen <=> 2-Hydroxymuconate semialdehyde (R00816, EC 1.13.11.2). Catalysed by catechol 2,3-dioxygenase: BAMEG_1045, BAMEG_4624, BAMEG_4625.
* 2-Hydroxymuconate <=> gamma-Oxalocrotonate (R03966, EC 5.3.2.6). Catalysed by 4-oxalocrotonate tautomerase: BAMEG_5670.
* Acetaldehyde <=> Acetyl-CoA. Acetaldehyde + CoA + NAD+ <=> Acetyl-CoA + NADH + H+ (R00228, EC 1.2.1.10). Catalysed by acetaldehyde dehydrogenase / alcohol dehydrogenase: BAMEG_4636.
* 4-Methylcatechol <=> 2-Hydroxy-5-methyl-cis,cis-muconic semialdehyde. 4-Methylcatechol + Oxygen <=> 2-Hydroxy-5-methyl-cis,cis-muconic semialdehyde (R05295, EC 1.13.11.2). Catalysed by catechol 2,3-dioxygenase: BAMEG_1045, BAMEG_4624, BAMEG_4625.
* 2-Hydroxy-5-methyl-cis,cis-muconate <=> 2-Oxo-5-methyl-cis-muconate (R05389, EC 5.3.2.6). Catalysed by 4-oxalocrotonate tautomerase: BAMEG_5670.
* Acetoacetyl-CoA <=> (R)-3-Hydroxybutanoyl-CoA. (R)-3-Hydroxybutanoyl-CoA + NADP+ <=> Acetoacetyl-CoA + NADPH + H+ (R01977, EC 1.1.1.36). Catalysed by acetoacetyl-CoA reductase: phbB (BAMEG_3266).
* (R)-3-Hydroxybutanoyl-CoA <=> Crotonoyl-CoA. (R)-3-Hydroxybutanoyl-CoA <=> Crotonoyl-CoA + H2O (R03027, EC 4.2.1.55). Catalysed by 3-hydroxybutyryl-CoA dehydratase: BAMEG_2661, BAMEG_3270.
* (2S)-Ethylmalonyl-CoA <=> (2R)-Ethylmalonyl-CoA (R09979, EC 5.1.99.1). Catalysed by methylmalonyl-CoA/ethylmalonyl-CoA epimerase: BAMEG_2680.
* Oxaloacetate + Acetyl-CoA <=> Citrate. Citrate + CoA <=> Acetyl-CoA + H2O + Oxaloacetate (R00351, EC 2.3.3.1, 2.3.3.5). Catalysed by citrate synthase: mmgD (BAMEG_2252), citZ.
* Isocitrate <=> Oxalosuccinate. Isocitrate + NADP+ <=> Oxalosuccinate + NADPH + H+ (R01899, EC 1.1.1.42). Catalysed by isocitrate dehydrogenase: icd.
* Oxalosuccinate <=> 2-Oxoglutarate. Oxalosuccinate <=> 2-Oxoglutarate + CO2 (R00268, EC 1.1.1.42). Catalysed by isocitrate dehydrogenase: icd.
* 2-Oxoglutarate <=> L-Glutamate. L-Glutamate + NADP+ + H2O <=> 2-Oxoglutarate + Ammonia + NADPH + H+ (R00248, EC 1.4.1.13). Catalysed by glutamate synthase (NADPH) large chain: BAMEG_4075.
* 5-Aminopentanoate <=> 5-Oxopentanoate. 5-Aminopentanoate + 2-Oxoglutarate <=> 5-Oxopentanoate + L-Glutamate (R02274, EC 2.6.1.48). Catalysed by 4-aminobutyrate aminotransferase / (S)-3-amino-2-methylpropionate transaminase / 5-aminovalerate transaminase: gabT (BAMEG_0384).
* 5-Oxopentanoate <=> Glutarate. 5-Oxopentanoate + NAD+ + H2O <=> Glutarate + NADH + H+ (R02401, EC 1.2.1.20). Catalysed by succinate-semialdehyde dehydrogenase / glutarate-semialdehyde dehydrogenase: gabD (BAMEG_0386).
* L-Lysine <=> D-Lysine (R00460, EC 5.1.1.10). Catalysed by amino-acid racemase: BAMEG_2373, BAMEG_5039.
* Glycine <=> L-Serine. 5,10-Methylenetetrahydrofolate + Glycine + H2O <=> Tetrahydrofolate + L-Serine (R00945, EC 2.1.2.1). Catalysed by glycine hydroxymethyltransferase: glyA (BAMEG_5605).
* Hydroxypyruvate <=> D-Glycerate. D-Glycerate + NAD+ <=> Hydroxypyruvate + NADH + H+ (R01388, EC 1.1.1.81). Catalysed by glyoxylate/hydroxypyruvate/2-ketogluconate reductase: BAMEG_5192.
* D-Glycerate <=> 2-Phospho-D-glycerate. D-Glycerate + ATP <=> 2-Phospho-D-glycerate + ADP (R08572, EC 2.7.1.165). Catalysed by glycerate 2-kinase: BAMEG_0183, BAMEG_2386.
* 2-Phospho-D-glycerate <=> Phosphoenolpyruvate. 2-Phospho-D-glycerate <=> Phosphoenolpyruvate + H2O (R00658, EC 4.2.1.11). Catalysed by enolase 1/2/3: eno (BAMEG_5417).
* 2-Hydroxy-6-ketononatrienedioate <=> 2-Hydroxy-2,4-pentadienoate. 2-Hydroxy-6-ketononatrienedioate + H2O <=> 2-Hydroxy-2,4-pentadienoate + Fumarate (R06789, EC 3.7.1.14). Catalysed by 2-hydroxy-6-oxonona-2,4-dienedioate hydrolase: BAMEG_1284.
* (3S)-3-Hydroxyadipyl-CoA <=> 3-Oxoadipyl-CoA. (3S)-3-Hydroxyadipyl-CoA + NAD+ <=> 3-Oxoadipyl-CoA + NADH + H+ (R06941, EC 1.1.1.157). Catalysed by 3-hydroxybutyryl-CoA dehydrogenase: BAMEG_5632.
* 3-Oxoadipyl-CoA <=> Succinyl-CoA. Succinyl-CoA + Acetyl-CoA <=> CoA + 3-Oxoadipyl-CoA (R00829, EC 2.3.1.16). Catalysed by acetyl-CoA acyltransferase: BAMEG_5302.
* Acetate <=> Acetyl-CoA. ATP + Acetate + CoA <=> AMP + Diphosphate + Acetyl-CoA (R00235, EC 6.2.1.1). Catalysed by acetyl-CoA synthetase: BAMEG_2047, BAMEG_4928, acsA (BAMEG_4947).
* Formate + Tetrahydrofolate <=> 10-Formyltetrahydrofolate. Tetrahydrofolate + Formate + ATP <=> ADP + Orthophosphate + 10-Formyltetrahydrofolate (R00943, EC 6.3.4.3). Catalysed by formate--tetrahydrofolate ligase: fhs (BAMEG_2484).
* 10-Formyltetrahydrofolate <=> 5,10-Methenyltetrahydrofolate. 5,10-Methenyltetrahydrofolate + H2O <=> 10-Formyltetrahydrofolate + H+ (R01655, EC 3.5.4.9). Catalysed by methylenetetrahydrofolate dehydrogenase (NADP+) / methenyltetrahydrofolate cyclohydrolase: folD (BAMEG_4440).
* 5,10-Methenyltetrahydrofolate <=> 5,10-Methylenetetrahydrofolate. 5,10-Methylenetetrahydrofolate + NADP+ <=> 5,10-Methenyltetrahydrofolate + NADPH (R01220, EC 1.5.1.5). Catalysed by methylenetetrahydrofolate dehydrogenase (NADP+) / methenyltetrahydrofolate cyclohydrolase: folD.
* 5,10-Methylenetetrahydrofolate <=> 5-Methyltetrahydrofolate. 5-Methyltetrahydrofolate + NAD+ <=> 5,10-Methylenetetrahydrofolate + NADH + H+ (R07168, EC 1.5.1.54). Catalysed by methionine synthase / methylenetetrahydrofolate reductase (NADH): BAMEG_4513.
* (2R)-3-Sulfolactate <=> 3-Sulfopyruvate. (2R)-3-Sulfolactate + NAD+ <=> 3-Sulfopyruvate + NADH + H+ (R07136, EC 1.1.1.37). Catalysed by malate dehydrogenase: mdh.
* 2-Dehydro-3-deoxy-D-gluconate <=> 2-Dehydro-3-deoxy-6-phospho-D-gluconate. ATP + 2-Dehydro-3-deoxy-D-gluconate <=> ADP + 2-Dehydro-3-deoxy-6-phospho-D-gluconate (R01541, EC 2.7.1.45). Catalysed by 2-dehydro-3-deoxygluconokinase: BAMEG_5132.
* 3-Oxopropanoate <=> Acetyl-CoA. 3-Oxopropanoate + CoA + NAD+ <=> Acetyl-CoA + CO2 + NADH + H+ (R00705, EC 1.2.1.18, 1.2.1.27). Catalysed by malonate-semialdehyde dehydrogenase (acetylating) / methylmalonate-semialdehyde dehydrogenase: mmsA2 (BAMEG_2089), mmsA1 (BAMEG_2246).
* 3-Oxopropanoate <=> Acetyl-CoA. 3-Oxopropanoate + CoA + NADP+ <=> Acetyl-CoA + CO2 + NADPH + H+ (R00706, EC 1.2.1.18). Catalysed by malonate-semialdehyde dehydrogenase (acetylating) / methylmalonate-semialdehyde dehydrogenase: mmsA2, mmsA1.
* Glycerone <=> Glycerone phosphate. ATP + Glycerone <=> ADP + Glycerone phosphate (R01011, EC 2.7.1.29). Catalysed by triose/dihydroxyacetone kinase / FAD-AMP lyase (cyclizing): BAMEG_3604, BAMEG_3606.
* D-Fructose 6-phosphate <=> D-Fructose 1,6-bisphosphate. ATP + D-Fructose 6-phosphate <=> ADP + D-Fructose 1,6-bisphosphate (R00756, EC 2.7.1.11). Catalysed by 6-phosphofructokinase 1: pfkA (BAMEG_4875).
* Oxaloacetate <=> Phosphoenolpyruvate. ATP + Oxaloacetate <=> ADP + Phosphoenolpyruvate + CO2 (R00341, EC 4.1.1.49). Catalysed by phosphoenolpyruvate carboxykinase (ATP): pckA (BAMEG_5056).
* Nitrate <=> Nitrite. Nitrate + Hydroquinone <=> Nitrite + Quinone + H2O (R09497, EC 1.7.5.1). Catalysed by nitrate reductase / nitrite oxidoreductase, alpha subunit: narG; nitrate reductase / nitrite oxidoreductase, beta subunit: narH; nitrate reductase gamma subunit: narI.
* Thiosulfate <=> Tetrathionate. 2 Thiosulfate + Decylubiquinone <=> Tetrathionate + Decylubiquinol (R07177, EC 1.8.5.2). Catalysed by thiosulfate dehydrogenase (quinone) large subunit: BAMEG_0198, BAMEG_4615.
* Acetaldehyde <=> Acetate. Acetaldehyde + NAD+ + H2O <=> Acetate + NADH + H+ (R00710, EC 1.2.1.3). Catalysed by aldehyde dehydrogenase (NAD+): dhaS (BAMEG_1021), BAMEG_1765, BAMEG_3300.
* Glycolate <=> Glyoxylate. Glycolate + NADP+ <=> Glyoxylate + NADPH + H+ (R00465, EC 1.1.1.79). Catalysed by glyoxylate/hydroxypyruvate/2-ketogluconate reductase: BAMEG_5192.
* Glycolate <=> Glyoxylate. Glycolate + Oxygen <=> Glyoxylate + Hydrogen peroxide (R00475, EC 1.1.3.15). Catalysed by glycolate dehydrogenase FAD-linked subunit: glcD (BAMEG_3288); glycolate dehydrogenase iron-sulfur subunit: BAMEG_3289.
* Glycolate <=> Glyoxylate. Glycolate + Acceptor <=> Glyoxylate + Reduced acceptor (R00476, EC 1.1.99.14). Catalysed by glycolate dehydrogenase FAD-linked subunit: glcD; glycolate dehydrogenase iron-sulfur subunit: BAMEG_3289.
* Succinate + 2-Hydroxy-2,4-pentadienoate <=> 2-Hydroxy-6-oxonona-2,4-diene-1,9-dioate. 2-Hydroxy-2,4-pentadienoate + Succinate <=> 2-Hydroxy-6-oxonona-2,4-diene-1,9-dioate + H2O (R02603, EC 3.7.1.14). Catalysed by 2-hydroxy-6-oxonona-2,4-dienedioate hydrolase: BAMEG_1284.
* Succinate <=> Succinyl-CoA. Succinyl-CoA + Acetate <=> Acetyl-CoA + Succinate (R10343, EC 2.8.3.18). Catalysed by succinyl-CoA:acetate CoA-transferase: BAMEG_2730.
* (S)-Malate <=> Glyoxylate. (S)-Malate + CoA <=> Acetyl-CoA + H2O + Glyoxylate (R00472, EC 2.3.3.9). Catalysed by malate synthase: aceB (BAMEG_3449).
* Pyruvate <=> Phosphoenolpyruvate. ATP + Pyruvate <=> ADP + Phosphoenolpyruvate (R00200, EC 2.7.1.40). Catalysed by pyruvate kinase: pykA1 (BAMEG_1243), pyk (BAMEG_4874).
* Phosphonoacetaldehyde <=> Acetaldehyde. Phosphonoacetaldehyde + H2O <=> Acetaldehyde + Orthophosphate (R00747, EC 3.11.1.1). Catalysed by phosphonoacetaldehyde hydrolase: phnX (BAMEG_3256).
